Lactobacillus plantarum strain TIFN101 (Tjmoutinho/Lactobacillus): Thiamine metabolism
Organism: Lactiplantibacillus plantarum
8 reactions and 7 genes.
The model file names no subsystems; reactions are grouped by the subsystem or pathway that their identifiers have in BiGG, VMH, KEGG or MetaCyc, so a group may be only a fragment of its pathway.

1. ATP:thiamine diphosphotransferase (rxn00440_c), EC 2.7.6.2
   ATP + Thiamin <-> AMP + TPP + H+  (cytosol)
   Genes: 1590_._147_._peg_._880

2. ATP:thiamin-phosphate phosphotransferase (rxn00438_c), EC 2.7.4.16
   ATP + H+ + Thiamine phosphate <-> ADP + TPP  (cytosol)
   Genes: 1590_._147_._peg_._1304

3. Thiamin hydrolase (rxn01537_c), EC 3.5.99.2
   H2O + Thiamin -> H+ + Toxopyrimidine + 4-Methyl-5--2-hydroxyethyl-thiazole  (cytosol)
   Genes: 1590_._147_._peg_._797

4. ATP:4-amino-5-hydroxymethyl-2-methylpyrimidine 5-phosphotransferase (rxn02484_c), EC 2.7.1.49
   ATP + Toxopyrimidine <-> ADP + H+ + 4-Amino-5-phosphomethyl-2-methylpyrimidine  (cytosol)
   Genes: 1590_._147_._peg_._261

5. ATP:4-amino-2-methyl-5-phosphomethylpyrimidine phosphotransferase (rxn03108_c), EC 2.7.4.7
   ATP + H+ + 4-Amino-5-phosphomethyl-2-methylpyrimidine <-> ADP + 4-Amino-2-methyl-5-diphosphomethylpyrimidine  (cytosol)
   Genes: 1590_._147_._peg_._261

6. 2-methyl-4-amino-5-hydroxymethylpyrimidine-diphosphate:4-methyl-5-(2-phosphoethyl)-thiazole 2-methyl-4-aminopyridine-5-methenyltransferase (rxn02305_c), EC 2.5.1.3
   4-Methyl-5--2-phosphoethyl-thiazole + 4-Amino-2-methyl-5-diphosphomethylpyrimidine <-> PPi + Thiamine phosphate  (cytosol)
   Genes: 1590_._147_._peg_._262

7. ATP:4-methyl-5-(2-hydroxyethyl)-thiazole 2-phosphotransferase (rxn03075_c), EC 2.7.1.50
   ATP + 4-Methyl-5--2-hydroxyethyl-thiazole <-> ADP + H+ + 4-Methyl-5--2-phosphoethyl-thiazole  (cytosol)
   Genes: 1590_._147_._peg_._260

8. 1-Deoxy-D-xylulose-5-phosphate pyruvate-lyase (carboxylating) (rxn03909_c), EC 2.2.1.7
   Pyruvate + H+ + Glyceraldehyde3-phosphate -> CO2 + 1-deoxy-D-xylulose5-phosphate  (cytosol)
   Genes: 1590_._147_._peg_._2325

Genes: 1590_._147_._peg_._262, 1590_._147_._peg_._261, 1590_._147_._peg_._880, 1590_._147_._peg_._797, 1590_._147_._peg_._2325, 1590_._147_._peg_._260, 1590_._147_._peg_._1304